A KEGG organism pathway
Organism: Labrenzia sp. THAF35 (Prokaryotes > Bacteria > Alphaproteobacteria > Labrenzia) (part 1 of 2)
Genes are placed on KEGG's reference pathway by orthology. The organism may not use every step.

[Reaction sequence 1 (genes listed for only part of it)]
1) GTP => Formamidopyrimidine nucleoside triphosphate. GTP + H2O <=> Formamidopyrimidine nucleoside triphosphate (R00428, EC 3.5.4.16). Catalysed by GTP cyclohydrolase IA: folE (FIU93_18045).
2) Formamidopyrimidine nucleoside triphosphate => 2,5-Diaminopyrimidine nucleoside triphosphate. Formamidopyrimidine nucleoside triphosphate + H2O <=> 2,5-Diaminopyrimidine nucleoside triphosphate + Formate (R05046, EC 3.5.4.16). Catalysed by GTP cyclohydrolase IA: folE.
3) 2,5-Diaminopyrimidine nucleoside triphosphate <=> 2,5-Diamino-6-(5'-triphosphoryl-3',4'-trihydroxy-2'-oxopentyl)-amino-4-oxopyrimidine (R05048, EC 3.5.4.16). Catalysed by GTP cyclohydrolase IA: folE.
4) 2,5-Diamino-6-(5'-triphosphoryl-3',4'-trihydroxy-2'-oxopentyl)-amino-4-oxopyrimidine => 7,8-Dihydroneopterin 3'-triphosphate. 7,8-Dihydroneopterin 3'-triphosphate + H2O <=> 2,5-Diamino-6-(5'-triphosphoryl-3',4'-trihydroxy-2'-oxopentyl)-amino-4-oxopyrimidine (R04639, EC 3.5.4.16). Catalysed by GTP cyclohydrolase IA: folE.
5) 7,8-Dihydroneopterin 3'-triphosphate => Dihydroneopterin phosphate. Reaction R04638. No gene is listed for this step.
6) Dihydroneopterin phosphate => 7,8-Dihydroneopterin. Reaction R04621. No gene is listed for this step.
  Alternative to steps 5-6: 7,8-Dihydroneopterin 3'-triphosphate => 7,8-Dihydroneopterin. 7,8-Dihydroneopterin 3'-triphosphate + 3 H2O <=> 7,8-Dihydroneopterin + 3 Orthophosphate (R04620, EC 3.1.3.1). Catalysed by alkaline phosphatase: phoA (FIU93_10985); alkaline phosphatase D: phoD (FIU93_08290).
7) 7,8-Dihydroneopterin => 6-(Hydroxymethyl)-7,8-dihydropterin. 7,8-Dihydroneopterin <=> Glycolaldehyde + 6-(Hydroxymethyl)-7,8-dihydropterin (R03504, EC 4.1.2.25). Catalysed by 7,8-dihydroneopterin aldolase/epimerase/oxygenase: folB (FIU93_09535).
8) 6-(Hydroxymethyl)-7,8-dihydropterin => 6-Hydroxymethyl-7,8-dihydropterin diphosphate. ATP + 6-(Hydroxymethyl)-7,8-dihydropterin <=> AMP + 6-Hydroxymethyl-7,8-dihydropterin diphosphate (R03503, EC 2.7.6.3). Catalysed by 2-amino-4-hydroxy-6-hydroxymethyldihydropteridine diphosphokinase: folK (FIU93_08300).
9) From the product of step 7: 6-(Hydroxymethyl)-7,8-dihydropterin => Dihydropteroate. 6-(Hydroxymethyl)-7,8-dihydropterin + 4-Aminobenzoate <=> Dihydropteroate + H2O (R03066, EC 2.5.1.15). Catalysed by dihydropteroate synthase: folP1 (FIU93_08295), folP2 (FIU93_09540).
10) From the product of step 8: 6-Hydroxymethyl-7,8-dihydropterin diphosphate => Dihydropteroate. 6-Hydroxymethyl-7,8-dihydropterin diphosphate + 4-Aminobenzoate <=> Diphosphate + Dihydropteroate (R03067, EC 2.5.1.15). Catalysed by dihydropteroate synthase: folP1, folP2.
11) Dihydropteroate => Dihydrofolate. ATP + Dihydropteroate + L-Glutamate <=> ADP + Orthophosphate + Dihydrofolate (R02237, EC 6.3.2.12, 6.3.2.17). Catalysed by dihydrofolate synthase / folylpolyglutamate synthase: fgs (FIU93_05770).
12) Dihydrofolate <=> Tetrahydrofolate. Tetrahydrofolate + NAD+ <=> Dihydrofolate + NADH + H+ (R00936, EC 1.5.1.3). Catalysed by dihydrofolate reductase: dhfrIII (FIU93_15005). Alternatively: Tetrahydrofolate + NADP+ <=> Dihydrofolate + NADPH + H+ (R00939, EC 1.5.1.3). Catalysed by dihydrofolate reductase: dhfrIII.

[Reaction sequence 2]
1) UMP <=> UDP. ATP + UMP <=> ADP + UDP (R00158, EC 2.7.4.22). Catalysed by uridylate kinase: pyrH (FIU93_19500).
2) UDP <=> UTP. ATP + UDP <=> ADP + UTP (R00156, EC 2.7.4.6). Catalysed by nucleoside-diphosphate kinase: ndk (FIU93_23765).
3) UTP => CTP. ATP + UTP + Ammonia <=> ADP + Orthophosphate + CTP (R00571, EC 6.3.4.2). Catalysed by CTP synthase: pyrG (FIU93_19930). Alternatively: ATP + UTP + L-Glutamine + H2O <=> ADP + Orthophosphate + CTP + L-Glutamate (R00573, EC 6.3.4.2). Catalysed by CTP synthase: pyrG.
4) CTP <=> CDP. ATP + CDP <=> ADP + CTP (R00570, EC 2.7.4.6). Catalysed by nucleoside-diphosphate kinase: ndk.

[Reaction sequence 3]
1) L-Aspartate => Iminoaspartate. L-Aspartate + Oxygen <=> Iminoaspartate + Hydrogen peroxide (R00481, EC 1.4.3.16). Catalysed by L-aspartate oxidase: nadB (FIU93_00300).
2) Iminoaspartate => Quinolinate. Quinolinate + 2 H2O + Orthophosphate <=> Iminoaspartate + Glycerone phosphate (R04292, EC 2.5.1.72). Catalysed by quinolinate synthase: nadA (FIU93_00305).
3) Quinolinate => Nicotinate D-ribonucleotide. Nicotinate D-ribonucleotide + Diphosphate + CO2 <=> Quinolinate + 5-Phospho-alpha-D-ribose 1-diphosphate (R03348, EC 2.4.2.19). Catalysed by nicotinate-nucleotide pyrophosphorylase (carboxylating): nadC1 (FIU93_00295), nadC2 (FIU93_07120).
4) Nicotinate D-ribonucleotide => Deamino-NAD+. ATP + Nicotinate D-ribonucleotide <=> Diphosphate + Deamino-NAD+ (R03005, EC 2.7.7.18). Catalysed by nicotinate-nucleotide adenylyltransferase: nadD (FIU93_27450).
5) Deamino-NAD+ => NAD+. ATP + Deamino-NAD+ + Ammonia <=> AMP + Diphosphate + NAD+ (R00189, EC 6.3.1.5). Catalysed by NAD+ synthase: nadE (FIU93_24190).

[Reaction sequence 4]
1) Pantothenate => D-4'-Phosphopantothenate. ATP + Pantothenate <=> ADP + D-4'-Phosphopantothenate (R03018, EC 2.7.1.33). Catalysed by type I pantothenate kinase: coaA (FIU93_05685).
2) D-4'-Phosphopantothenate => (R)-4'-Phosphopantothenoyl-L-cysteine. CTP + D-4'-Phosphopantothenate + L-Cysteine <=> CMP + Diphosphate + (R)-4'-Phosphopantothenoyl-L-cysteine (R04231, EC 6.3.2.5). Catalysed by phosphopantothenoylcysteine decarboxylase / phosphopantothenate---cysteine ligase: coaBC (FIU93_05380).
3) (R)-4'-Phosphopantothenoyl-L-cysteine => Pantetheine 4'-phosphate. (R)-4'-Phosphopantothenoyl-L-cysteine <=> Pantetheine 4'-phosphate + CO2 (R03269, EC 4.1.1.36). Catalysed by phosphopantothenoylcysteine decarboxylase / phosphopantothenate---cysteine ligase: coaBC.
4) Pantetheine 4'-phosphate => Dephospho-CoA. ATP + Pantetheine 4'-phosphate <=> Diphosphate + Dephospho-CoA (R03035, EC 2.7.7.3). Catalysed by pantetheine-phosphate adenylyltransferase: coaD (FIU93_20520).
5) Dephospho-CoA => CoA. ATP + Dephospho-CoA <=> ADP + CoA (R00130, EC 2.7.1.24). Catalysed by dephospho-CoA kinase: coaE (FIU93_05880).

[Reaction sequence 5]
1) GTP => (8S)-3',8-Cyclo-7,8-dihydroguanosine 5'-triphosphate. GTP + S-Adenosyl-L-methionine + Reduced acceptor <=> (8S)-3',8-Cyclo-7,8-dihydroguanosine 5'-triphosphate + 5'-Deoxyadenosine + L-Methionine + Acceptor (R09394, EC 4.1.99.22). Catalysed by GTP 3',8-cyclase: moaA (FIU93_22340).
2) (8S)-3',8-Cyclo-7,8-dihydroguanosine 5'-triphosphate => Precursor Z. (8S)-3',8-Cyclo-7,8-dihydroguanosine 5'-triphosphate + H2O <=> Precursor Z + Diphosphate (R11372, EC 4.6.1.17). Catalysed by cyclic pyranopterin monophosphate synthase: moaC (FIU93_19900).
3) Precursor Z => Molybdopterin. Precursor Z + 2 Thiocarboxy-[sulfur-carrier protein] <=> Molybdopterin + 2 Sulfur-carrier protein (R09395, EC 2.8.1.12). Catalysed by molybdopterin synthase catalytic subunit: moaE (FIU93_13145).
4) Molybdopterin => Adenylated molybdopterin. ATP + Molybdopterin <=> Diphosphate + Adenylated molybdopterin (R09726, EC 2.7.7.75). Catalysed by molybdopterin adenylyltransferase: moaB (FIU93_00415).
5) Adenylated molybdopterin => Molybdoenzyme molybdenum cofactor. Adenylated molybdopterin + Molybdate <=> Molybdoenzyme molybdenum cofactor + AMP + H2O (R09735, EC 2.10.1.1). Catalysed by molybdopterin molybdotransferase: moeA1 (FIU93_19895), moeA2 (FIU93_22390).

[Reaction sequence 6]
1) IMP => N6-(1,2-Dicarboxyethyl)-AMP. GTP + IMP + L-Aspartate <=> GDP + Orthophosphate + N6-(1,2-Dicarboxyethyl)-AMP (R01135, EC 6.3.4.4). Catalysed by adenylosuccinate synthase: purA (FIU93_10575).
2) N6-(1,2-Dicarboxyethyl)-AMP => AMP. N6-(1,2-Dicarboxyethyl)-AMP <=> Fumarate + AMP (R01083, EC 4.3.2.2). Catalysed by adenylosuccinate lyase: purB (FIU93_16830).
3) AMP => ADP. ATP + AMP <=> 2 ADP (R00127, EC 2.7.4.3). Catalysed by adenylate kinase: adk (FIU93_18555).
4) ADP => ATP. ATP + NDP <=> ADP + Nucleoside triphosphate (R00331, EC 2.7.4.6). Catalysed by nucleoside-diphosphate kinase: ndk.

[Reaction sequence 7]
1) Tetrahydrofolate => 5,10-Methylenetetrahydrofolate. 5,10-Methylenetetrahydrofolate + Glycine + H2O <=> Tetrahydrofolate + L-Serine (R00945, EC 2.1.2.1). Catalysed by glycine hydroxymethyltransferase: glyA1 (FIU93_24695), glyA2 (FIU93_27795).
2) 5,10-Methylenetetrahydrofolate <=> 5,10-Methenyltetrahydrofolate. 5,10-Methylenetetrahydrofolate + NADP+ <=> 5,10-Methenyltetrahydrofolate + NADPH (R01220, EC 1.5.1.5). Catalysed by methylenetetrahydrofolate dehydrogenase (NADP+) / methenyltetrahydrofolate cyclohydrolase: folD (FIU93_22240).
3) 5,10-Methenyltetrahydrofolate <=> 10-Formyltetrahydrofolate. 5,10-Methenyltetrahydrofolate + H2O <=> 10-Formyltetrahydrofolate + H+ (R01655, EC 3.5.4.9). Catalysed by methylenetetrahydrofolate dehydrogenase (NADP+) / methenyltetrahydrofolate cyclohydrolase: folD.
4) 10-Formyltetrahydrofolate => Tetrahydrofolate. Tetrahydrofolate + Formate + ATP <=> ADP + Orthophosphate + 10-Formyltetrahydrofolate (R00943, EC 6.3.4.3). Catalysed by formate--tetrahydrofolate ligase: fhs (FIU93_24380).

[Reaction sequence 8]
1) Octanoyl-[acp] => [Lipoyl-carrier protein E2]-N6-octanoyl-L-lysine. Octanoyl-[acp] + Lipoyl-carrier protein E2 <=> [Lipoyl-carrier protein E2]-N6-octanoyl-L-lysine + Acyl-carrier protein (R12427, EC 2.3.1.181). Catalysed by lipoyl(octanoyl) transferase: lipB (FIU93_18750).
2) [Lipoyl-carrier protein E2]-N6-octanoyl-L-lysine => Enzyme N6-(dihydrolipoyl)lysine. [Lipoyl-carrier protein E2]-N6-octanoyl-L-lysine + [Fe-S] cluster scaffold protein carrying a [4Fe-4S]2+ cluster + 2 S-Adenosyl-L-methionine + 2 Reduced [2Fe-2S] ferredoxin + 8 H+ <=> Enzyme N6-(dihydrolipoyl)lysine + [Fe-S] cluster scaffold protein + 2 Hydrogen sulfide + 4 Fe2+ + 2 L-Methionine + 2 5'-Deoxyadenosine + 2 Oxidized [2Fe-2S] ferredoxin (R12423, EC 2.8.1.8). Catalysed by lipoyl synthase: lipA (FIU93_20060).
3) From the substrate of step 1: Octanoyl-[acp] => [Glycine cleavage system H]-N6-octanoyl-L-lysine. Octanoyl-[acp] + Glycine cleavage system H <=> [Glycine cleavage system H]-N6-octanoyl-L-lysine + Acyl-carrier protein (R12428, EC 2.3.1.181). Catalysed by lipoyl(octanoyl) transferase: lipB.
4) [Glycine cleavage system H]-N6-octanoyl-L-lysine => Dihydrolipoylprotein. [Glycine cleavage system H]-N6-octanoyl-L-lysine + [Fe-S] cluster scaffold protein carrying a [4Fe-4S]2+ cluster + 2 S-Adenosyl-L-methionine + 2 Reduced [2Fe-2S] ferredoxin + 8 H+ <=> Dihydrolipoylprotein + [Fe-S] cluster scaffold protein + 2 Hydrogen sulfide + 4 Fe2+ + 2 L-Methionine + 2 5'-Deoxyadenosine + 2 Oxidized [2Fe-2S] ferredoxin (R12424, EC 2.8.1.8). Catalysed by lipoyl synthase: lipA.

[Reaction sequence 9]
1) L-Glutamate => gamma-L-Glutamyl-L-cysteine. ATP + L-Glutamate + L-Cysteine <=> ADP + Orthophosphate + gamma-L-Glutamyl-L-cysteine (R00894, EC 6.3.2.2). Catalysed by glutamate---cysteine ligase: gshA (FIU93_01200).
2) gamma-L-Glutamyl-L-cysteine => Glutathione. ATP + gamma-L-Glutamyl-L-cysteine + Glycine <=> ADP + Orthophosphate + Glutathione (R00497, EC 6.3.2.3). Catalysed by glutathione synthase: gshB (FIU93_05360).

[Reaction sequence 10]
1) Uroporphyrinogen III => Precorrin 2. 2 S-Adenosyl-L-methionine + Uroporphyrinogen III <=> 2 S-Adenosyl-L-homocysteine + Precorrin 2 (R03194, EC 2.1.1.107). Catalysed by uroporphyrin-III C-methyltransferase / precorrin-2 dehydrogenase / sirohydrochlorin ferrochelatase: cysG1 (FIU93_01690), cysG2 (FIU93_18235); uroporphyrin-III C-methyltransferase: cobA (FIU93_27145), sumT (FIU93_29280).
2) Precorrin 2 => Sirohydrochlorin. Precorrin 2 + NAD+ <=> Sirohydrochlorin + NADH + H+ (R03947, EC 1.3.1.76). Catalysed by uroporphyrin-III C-methyltransferase / precorrin-2 dehydrogenase / sirohydrochlorin ferrochelatase: cysG1, cysG2.
3) Sirohydrochlorin => Cobalt-sirohydrochlorin. Sirohydrochlorin + Cobalt ion <=> Cobalt-sirohydrochlorin + 2 H+ (R05807, EC 4.99.1.3). Catalysed by sirohydrochlorin cobaltochelatase: cbiX (FIU93_27100).
4) Cobalt-sirohydrochlorin => Cobalt-factor III. Cobalt-sirohydrochlorin + S-Adenosyl-L-methionine <=> Cobalt-factor III + S-Adenosyl-L-homocysteine (R05808, EC 2.1.1.151). Catalysed by precorrin-2/cobalt-factor-2 C20-methyltransferase: cobI (FIU93_27120).
5) Cobalt-factor III => Cobalt-precorrin 4. S-Adenosyl-L-methionine + Cobalt-factor III + Reduced acceptor <=> S-Adenosyl-L-homocysteine + Cobalt-precorrin 4 + Acceptor (R11580, EC 2.1.1.272). Catalysed by cobalt-precorrin 5A hydrolase / cobalt-factor III methyltransferase / precorrin-3B C17-methyltransferase: cobJ (FIU93_27125).
6) Cobalt-precorrin 4 => Cobalt-precorrin 5A. Cobalt-precorrin 4 + S-Adenosyl-L-methionine <=> Cobalt-precorrin 5A + S-Adenosyl-L-homocysteine (R05810, EC 2.1.1.271). Catalysed by precorrin-4/cobalt-precorrin-4 C11-methyltransferase: cobM (FIU93_27130).
7) Cobalt-precorrin 5A => Cobalt-precorrin 5B. Cobalt-precorrin 5A + H2O <=> Cobalt-precorrin 5B + Acetaldehyde (R07772, EC 3.7.1.12). Catalysed by cobalt-precorrin 5A hydrolase / cobalt-factor III methyltransferase / precorrin-3B C17-methyltransferase: cobJ.
8) Cobalt-precorrin 5B => Cobalt-precorrin 6. Cobalt-precorrin 5B + S-Adenosyl-L-methionine <=> Cobalt-precorrin 6 + S-Adenosyl-L-homocysteine (R07773, EC 2.1.1.195). Catalysed by cobalt-precorrin-5B (C1)-methyltransferase: FIU93_27150.
9) Cobalt-precorrin 6 => Cobalt-dihydro-precorrin 6. Cobalt-precorrin 6 + NADH + H+ <=> Cobalt-dihydro-precorrin 6 + NAD+ (R05812, EC 1.3.1.106). Catalysed by precorrin-6A/cobalt-precorrin-6A reductase: cobK (FIU93_27155).
10) Cobalt-dihydro-precorrin 6 => Cobalt-precorrin 7. Cobalt-dihydro-precorrin 6 + S-Adenosyl-L-methionine <=> Cobalt-precorrin 7 + S-Adenosyl-L-homocysteine + CO2 (R07774, EC 2.1.1.196). Catalysed by precorrin-6B C5,15-methyltransferase / cobalt-precorrin-6B C5,C15-methyltransferase: cobL (FIU93_27115).
11) Cobalt-precorrin 7 => Cobalt-precorrin 8. Cobalt-precorrin 7 + S-Adenosyl-L-methionine <=> Cobalt-precorrin 8 + S-Adenosyl-L-homocysteine (R07775, EC 2.1.1.289). Catalysed by precorrin-6B C5,15-methyltransferase / cobalt-precorrin-6B C5,C15-methyltransferase: cobL.
12) Cobalt-precorrin 8 <=> Cobyrinate (R05814, EC 5.4.99.60). Catalysed by precorrin-8X/cobalt-precorrin-8 methylmutase: cobH (FIU93_27105).
13) Cobyrinate => Cob(II)yrinate a,c diamide. Cobyrinate + 2 L-Glutamine + 2 ATP + 2 H2O <=> Cob(II)yrinate a,c diamide + 2 L-Glutamate + 2 ADP + 2 Orthophosphate (R05815, EC 6.3.5.11). Catalysed by cobyrinic acid a,c-diamide synthase: cobB2 (FIU93_27140).

[Reaction sequence 11 (genes listed for only part of it)]
1) L-Glutamate => L-Glutamyl-tRNA(Glu). tRNA(Glu) + L-Glutamate + ATP <=> L-Glutamyl-tRNA(Glu) + Diphosphate + AMP (R05578, EC 6.1.1.17). Catalysed by glutamyl-tRNA synthetase: gltX2 (FIU93_19590), gltX3 (FIU93_24180).
2) L-Glutamyl-tRNA(Glu) => (S)-4-Amino-5-oxopentanoate. Reaction R04109. No gene is listed for this step.
3) (S)-4-Amino-5-oxopentanoate => 5-Aminolevulinate. Reaction R02272. No gene is listed for this step.
4) 5-Aminolevulinate => Porphobilinogen. 2 5-Aminolevulinate <=> Porphobilinogen + 2 H2O (R00036, EC 4.2.1.24). Catalysed by porphobilinogen synthase: hemB (FIU93_24735).
5) Porphobilinogen => Hydroxymethylbilane. 4 Porphobilinogen + H2O <=> Hydroxymethylbilane + 4 Ammonia (R00084, EC 2.5.1.61). Catalysed by hydroxymethylbilane synthase: hemC (FIU93_08680).
6) Hydroxymethylbilane => Uroporphyrinogen III. Hydroxymethylbilane <=> Uroporphyrinogen III + H2O (R03165, EC 4.2.1.75). Catalysed by uroporphyrinogen-III synthase: FIU93_08685.
7) Uroporphyrinogen III => Coproporphyrinogen III. Uroporphyrinogen III <=> Coproporphyrinogen III + 4 CO2 (R03197, EC 4.1.1.37). Catalysed by uroporphyrinogen decarboxylase: hemE (FIU93_05900).
8) Coproporphyrinogen III => Protoporphyrinogen IX. Coproporphyrinogen III + Oxygen <=> Protoporphyrinogen IX + 2 CO2 + 2 H2O (R03220, EC 1.3.3.3). Catalysed by coproporphyrinogen III oxidase: hemF (FIU93_12840). Alternatively: Coproporphyrinogen III + 2 S-Adenosyl-L-methionine <=> Protoporphyrinogen IX + 2 CO2 + 2 L-Methionine + 2 5'-Deoxyadenosine (R06895, EC 1.3.98.3). Catalysed by oxygen-independent coproporphyrinogen III oxidase: hemN2 (FIU93_27810).
9) Protoporphyrinogen IX => Protoporphyrin. Protoporphyrinogen IX + 3 Acceptor <=> Protoporphyrin + 3 Reduced acceptor (R12605, EC 1.3.99.-). Catalysed by protoporphyrinogen IX oxidase: FIU93_05905.
10) Protoporphyrin => Heme. Protoporphyrin + Fe2+ <=> Heme + 2 H+ (R00310, EC 4.98.1.1). Catalysed by protoporphyrin/coproporphyrin ferrochelatase: hemH (FIU93_10050).

[Reaction sequence 12 (genes listed for only part of it)]
1) Cob(II)yrinate a,c diamide => Adenosyl cobyrinate a,c diamide. 2 ATP + 2 Cob(II)yrinate a,c diamide + [Reduced NADPH---hemoprotein reductase] <=> 2 Triphosphate + 2 Adenosyl cobyrinate a,c diamide + [Oxidized NADPH---hemoprotein reductase] (R12184, EC 2.5.1.17). Catalysed by cob(I)alamin adenosyltransferase: yvqK (FIU93_06180); cob(I)alamin adenosyltransferase: cobO (FIU93_21420).
2) Adenosyl cobyrinate a,c diamide => Adenosyl cobyrinate hexaamide. Adenosyl cobyrinate a,c diamide + 4 L-Glutamine + 4 ATP + 4 H2O <=> Adenosyl cobyrinate hexaamide + 4 L-Glutamate + 4 Orthophosphate + 4 ADP (R05225, EC 6.3.5.10). Catalysed by adenosylcobyric acid synthase: cobQ (FIU93_21410).
3) Adenosyl cobyrinate hexaamide => Adenosyl cobinamide. ATP + Adenosyl cobyrinate hexaamide + (R)-1-Aminopropan-2-ol <=> ADP + Orthophosphate + Adenosyl cobinamide (R07302, EC 6.3.1.10). Catalysed by cobalamin biosynthesis protein CobC: cobD (FIU93_21400); adenosylcobinamide-phosphate synthase: FIU93_21405.
4) Adenosyl cobinamide => Adenosyl cobinamide phosphate. Adenosyl cobinamide + ATP <=> Adenosyl cobinamide phosphate + ADP (R05221, EC 2.7.1.156). Catalysed by adenosylcobinamide kinase / adenosylcobinamide-phosphate guanylyltransferase: cobP (FIU93_21435). Alternatively: Adenosyl cobinamide + GTP <=> Adenosyl cobinamide phosphate + GDP (R06558, EC 2.7.1.156). Catalysed by adenosylcobinamide kinase / adenosylcobinamide-phosphate guanylyltransferase: cobP.
  Alternative to steps 3-4: Adenosyl cobyrinate hexaamide => Adenosyl cobinamide phosphate. Adenosyl cobyrinate hexaamide + D-1-Aminopropan-2-ol O-phosphate + ATP <=> Adenosyl cobinamide phosphate + ADP + Orthophosphate (R06529, EC 6.3.1.10). Catalysed by cobalamin biosynthesis protein CobC: cobD; adenosylcobinamide-phosphate synthase: FIU93_21405.
5) Adenosyl cobinamide phosphate => Adenosine-GDP-cobinamide. Adenosyl cobinamide phosphate + GTP <=> Adenosine-GDP-cobinamide + Diphosphate (R05222, EC 2.7.7.62). Catalysed by adenosylcobinamide kinase / adenosylcobinamide-phosphate guanylyltransferase: cobP.
6) New starting compound: Dimethylbenzimidazole => N1-(5-Phospho-alpha-D-ribosyl)-5,6-dimethylbenzimidazole. Nicotinate D-ribonucleotide + Dimethylbenzimidazole <=> Nicotinate + N1-(5-Phospho-alpha-D-ribosyl)-5,6-dimethylbenzimidazole + H+ (R04148, EC 2.4.2.21). Catalysed by nicotinate-nucleotide--dimethylbenzimidazole phosphoribosyltransferase: cobU (FIU93_22510).
7) N1-(5-Phospho-alpha-D-ribosyl)-5,6-dimethylbenzimidazole => alpha-Ribazole. Reaction R04594. No gene is listed for this step.
8) Adenosine-GDP-cobinamide + alpha-Ribazole => Cobamide coenzyme. Cobamide coenzyme + GMP <=> Adenosine-GDP-cobinamide + alpha-Ribazole (R05223, EC 2.7.8.26). Catalysed by adenosylcobinamide-GDP ribazoletransferase: cobS2 (FIU93_22515).

[Reaction sequence 13 (genes listed for only part of it)]
1) Malonyl-[acyl-carrier protein] => Malonyl-[acp] methyl ester. Reaction R09543. No gene is listed for this step.
2) Malonyl-[acp] methyl ester => 3-Ketoglutaryl-[acp] methyl ester. Malonyl-[acp] methyl ester + Malonyl-[acyl-carrier protein] <=> 3-Ketoglutaryl-[acp] methyl ester + CO2 + Acyl-carrier protein (R10115, EC 2.3.1.179, 2.3.1.41). Catalysed by 3-oxoacyl-[acyl-carrier-protein] synthase I: fabB (FIU93_05850); 3-oxoacyl-[acyl-carrier-protein] synthase II: fabF1 (FIU93_23875), fabF2 (FIU93_26505).
3) 3-Ketoglutaryl-[acp] methyl ester => 3-Hydroxyglutaryl-[acp] methyl ester. 3-Ketoglutaryl-[acp] methyl ester + NADPH + H+ <=> 3-Hydroxyglutaryl-[acp] methyl ester + NADP+ (R10116, EC 1.1.1.100). Catalysed by 3-oxoacyl-[acyl-carrier protein] reductase: gno1 (FIU93_02710), fabG2 (FIU93_08605), fabG7 (FIU93_15605), fabG10 (FIU93_23885), tsaC3 (FIU93_25295), bdcA (FIU93_25650), fabG12 (FIU93_30150).
4) 3-Hydroxyglutaryl-[acp] methyl ester => Enoylglutaryl-[acp] methyl ester. 3-Hydroxyglutaryl-[acp] methyl ester <=> Enoylglutaryl-[acp] methyl ester + H2O (R10117, EC 4.2.1.59). Catalysed by 3-hydroxyacyl-[acyl-carrier-protein] dehydratase: fabZ (FIU93_19540).
5) Enoylglutaryl-[acp] methyl ester => Glutaryl-[acp] methyl ester. Enoylglutaryl-[acp] methyl ester + NADPH + H+ <=> Glutaryl-[acp] methyl ester + NADP+ (R10118, EC 1.3.1.10). Catalysed by enoyl-[acyl-carrier protein] reductase I: fabI1 (FIU93_01665), fabI2 (FIU93_05855), fabI3 (FIU93_26565), fabI4 (FIU93_28725).
6) Glutaryl-[acp] methyl ester => 3-Ketopimeloyl-[acp] methyl ester. Glutaryl-[acp] methyl ester + Malonyl-[acyl-carrier protein] <=> 3-Ketopimeloyl-[acp] methyl ester + CO2 + Acyl-carrier protein (R10119, EC 2.3.1.179, 2.3.1.41). Catalysed by 3-oxoacyl-[acyl-carrier-protein] synthase I: fabB; 3-oxoacyl-[acyl-carrier-protein] synthase II: fabF1, fabF2.
7) 3-Ketopimeloyl-[acp] methyl ester => 3-Hydroxypimeloyl-[acp] methyl ester. 3-Ketopimeloyl-[acp] methyl ester + NADPH + H+ <=> 3-Hydroxypimeloyl-[acp] methyl ester + NADP+ (R10120, EC 1.1.1.100). Catalysed by 3-oxoacyl-[acyl-carrier protein] reductase: gno1, fabG2, fabG7, fabG10, tsaC3, bdcA, fabG12.
8) 3-Hydroxypimeloyl-[acp] methyl ester => Enoylpimeloyl-[acp] methyl ester. 3-Hydroxypimeloyl-[acp] methyl ester <=> Enoylpimeloyl-[acp] methyl ester + H2O (R10121, EC 4.2.1.59). Catalysed by 3-hydroxyacyl-[acyl-carrier-protein] dehydratase: fabZ.
9) Enoylpimeloyl-[acp] methyl ester => Pimeloyl-[acyl-carrier protein] methyl ester. Enoylpimeloyl-[acp] methyl ester + NADPH + H+ <=> Pimeloyl-[acyl-carrier protein] methyl ester + NADP+ (R10122, EC 1.3.1.10). Catalysed by enoyl-[acyl-carrier protein] reductase I: fabI1, fabI2, fabI3, fabI4.
10) Pimeloyl-[acyl-carrier protein] methyl ester => Pimeloyl-[acyl-carrier protein]. Pimeloyl-[acyl-carrier protein] methyl ester + H2O <=> Pimeloyl-[acyl-carrier protein] + Methanol (R09725, EC 3.1.1.85). Catalysed by pimeloyl-[acyl-carrier protein] methyl ester esterase: ydjP1 (FIU93_11170).

[Reaction sequence 14 (genes listed for only part of it)]
1) Uroporphyrinogen III => Precorrin 2. Reaction R03194 (cysG1, cysG2, cobA, sumT), as in step 1 of reaction sequence 10.
2) Precorrin 2 => Precorrin 3A. S-Adenosyl-L-methionine + Precorrin 2 <=> S-Adenosyl-L-homocysteine + Precorrin 3A + H+ (R03948, EC 2.1.1.130). Catalysed by precorrin-2/cobalt-factor-2 C20-methyltransferase: cobI.
3) Precorrin 3A => Precorrin 3B. Reaction R05217. No gene is listed for this step.
4) Precorrin 3B => Precorrin 4. S-Adenosyl-L-methionine + Precorrin 3B <=> S-Adenosyl-L-homocysteine + Precorrin 4 (R05180, EC 2.1.1.131). Catalysed by cobalt-precorrin 5A hydrolase / cobalt-factor III methyltransferase / precorrin-3B C17-methyltransferase: cobJ.
5) Precorrin 4 => Precorrin 5. S-Adenosyl-L-methionine + Precorrin 4 <=> S-Adenosyl-L-homocysteine + Precorrin 5 (R05181, EC 2.1.1.133). Catalysed by precorrin-4/cobalt-precorrin-4 C11-methyltransferase: cobM.
6) Precorrin 5 => Precorrin 6X. Reaction R05219. No gene is listed for this step.
7) Precorrin 6X => Precorrin 6Y. Precorrin 6Y + NADP+ <=> Precorrin 6X + NADPH + H+ (R05150, EC 1.3.1.54). Catalysed by precorrin-6A/cobalt-precorrin-6A reductase: cobK.

Name of this pathway: Biosynthesis of cofactors - Labrenzia sp. THAF35
KEGG pathway labt01240
Class: Pathway map
